AGORA2 Bacteroides caccae CL03T12C61: N-glycan degradation
Organism: Bacteroides caccae CL03T12C61
7 reactions and 54 genes.

1. alpha-L-fucoside fucohydrolase
   alpha-L-Fucoside + Water <=> L-fucose + alcohol  (cytosol)
   Genes: HMPREF1061_RS20575 or HMPREF1061_RS15620 or HMPREF1061_RS05150

2. Acylneuraminyl hydrolase
   N-acetylneuraminate + GT1b <=> GQ1 + Water  (cytosol)
   Genes: INE72_RS04475 or HMPREF1061_RS18305 or HMPREF1061_RS18220 or INE72_RS11195 or HMPREF1061_RS06305

3. Acylneuraminyl hydrolase
   N-acetylneuraminate + D-galactosyl-N-acylsphingosine + proton <=> N-Acetylneuraminyl-Galactosylceramide + Water  (cytosol)
   Genes: INE72_RS11195 or HMPREF1061_RS06305 or HMPREF1061_RS18220 or INE72_RS04475 or HMPREF1061_RS18305

4. beta-D-mannoside mannohydrolase
   beta-D-Mannoside + Water <=> D-Mannose + ROH  (cytosol)
   Genes: HMPREF1061_RS15405 or INE72_RS14200

5. D-Glucoside glucohydrolase, EC 3.2.1.20, 3.2.1.22
   D-Glucoside + Water <=> D-glucose + ROH  (cytosol)
   Genes: HMPREF1061_RS15405 or INE72_RS14200

6. D-Galactosyl-N-acetyl-D-galactosaminyl-(N-acetylneuraminyl)-D- galactosyl-D-glucosylceramide galactohydrolase
   ganglioside GM1 + Water <=> N-Acetyl-D-galactosaminyl-1,4-beta-N-acetylneuraminyl-2,3-alpha-D- galactosyl-1,4-beta-D-glucosylceramide + D-Galactose  (cytosol)
   Genes: HMPREF1061_RS09325 or INE72_RS20550 or HMPREF1061_RS05755 or HMPREF1061_RS18565 or HMPREF1061_RS03785 or WP_032837939.1 or WP_032838219.1 or HMPREF1061_RS06365 or HMPREF1061_RS20580 or HMPREF1061_RS06215 or HMPREF1061_RS09080 or INE72_RS04385 or HMPREF1061_RS09085 or HMPREF1061_RS20900 or HMPREF1061_RS19730 or HMPREF1061_RS06590 or HMPREF1061_RS03080 or INE72_RS08360 or galB or HMPREF1061_RS03730 or HMPREF1061_RS11685 or lacZ or HMPREF1061_RS0122190 or HMPREF1061_RS17475 or galB or INE72_RS07000 or HMPREF1061_RS06815 or HMPREF1061_RS17955 or HMPREF1061_RS05780 or INE72_RS05555 or HMPREF1061_RS05140 or HMPREF1061_RS05210 or HMPREF1061_RS06220 or HMPREF1061_RS08310 or INE72_RS20805 or INE72_RS03910 or INE72_RS09550 or galB or HMPREF1061_RS11670 or HMPREF1061_RS20605 or INE72_RS08650 or HMPREF1061_RS18340 or HMPREF1061_RS05750 or INE72_RS03880

7. UDP-alpha-D-galactose:D-galactosyl-(1->4)-beta-D-glucosyl-R 3-beta-galactosyltransferase
   D-Galactosyl-1,4-beta-D-glucosyl-R + UDP-D-galactose(2-) <=> D-Galactosyl-1,3-beta-D-galactosyl-1,4-beta-D-glucosyl-R + proton + UDP  (cytosol)
   Genes: HMPREF1061_RS20970 or lpxB